Path2Models BMID000000140670: Fluorobenzoate degradation
Organism: Salmonella gallinarum (strain 287/91 / NCTC 13346)
2 reactions and 1 gene.
The model assigns no subsystems; reactions are grouped by the KEGG pathway of their KEGG reaction, so a group may be only a fragment of its pathway. Arrows are two-way because the pipeline did not curate directions.

- H2O + 4-Fluoromuconolactone <=> 2 H(+) + maleylacetate + fluoride in the intracellular. 4-fluoromuconolactone lactonohydrolase (EC 3.1.1.45), encoded by SG3484. KEGG R08121.
- H2O + 5-Fluoromuconolactone <=> 2 H(+) + maleylacetate + fluoride in the intracellular. 5-fluoromuconolactone lactonohydrolase (EC 3.1.1.45), encoded by SG3484. KEGG R08120.